Metabolic pathways - Celeribacter indicus (part 8 of 8)
KEGG pathway cid01100
Organism: Celeribacter indicus (Prokaryotes > Bacteria > Alphaproteobacteria > Celeribacter)
The steps and any description are KEGG's general ones. This genome's genes are matched to them by orthology.

Further reactions
  R-S-Glutathione <=> R-S-Cysteinylglycine. R-S-Glutathione + H2O <=> R-S-Cysteinylglycine + L-Glutamate (R03916, EC 2.3.2.2). Catalysed by gamma-glutamyltranspeptidase / glutathione hydrolase: P73_2165.
  R-S-Cysteinylglycine <=> S-Substituted L-cysteine. R-S-Cysteinylglycine + H2O <=> S-Substituted L-cysteine + Glycine (R04951, EC 3.4.11.1, 3.4.11.2). Catalysed by leucyl aminopeptidase: P73_0527, P73_2657; aminopeptidase N: pepN.
  Glutathione disulfide <=> Glutathione. 2 Glutathione + NADP+ <=> Glutathione disulfide + NADPH + H+ (R00115, EC 1.8.1.7). Catalysed by glutathione reductase (NADPH): P73_0833, P73_3505.
  Glutathione <=> 5-Oxoproline + Cys-Gly. Glutathione <=> Cys-Gly + 5-Oxoproline (R11861, EC 4.3.2.7). Catalysed by glutathione-specific gamma-glutamylcyclotransferase: P73_3657.
  Glutathione disulfide <=> Glutathione. 2 Glutathione + ROOH <=> Glutathione disulfide + H2O + ROH (R12578, EC 1.11.1.27). Catalysed by glutaredoxin/glutathione-dependent peroxiredoxin: P73_0555.
  Peptide <=> L-Proline. Peptide + H2O <=> L-Proline + Peptide (R00135, EC 3.4.11.5). Catalysed by proline iminopeptidase: P73_0255.
  4-Carboxy-4-hydroxy-2-oxoadipate <=> Oxaloacetate. 4-Carboxy-4-hydroxy-2-oxoadipate <=> Oxaloacetate + Pyruvate (R00350, EC 4.1.3.17). Catalysed by 4-hydroxy-4-methyl-2-oxoglutarate aldolase: P73_4024.
  4-Hydroxy-2-oxoglutarate <=> Glyoxylate. 4-Hydroxy-2-oxoglutarate <=> Pyruvate + Glyoxylate (R00470, EC 4.1.3.42). Catalysed by 2-dehydro-3-deoxyphosphogluconate aldolase / (4S)-4-hydroxy-2-oxoglutarate aldolase: P73_2940.
  L-Asparagine <=> L-Aspartate. L-Asparagine + H2O <=> L-Aspartate + Ammonia (R00485, EC 3.5.1.1). Catalysed by L-asparaginase: P73_4089.
  ITP <=> IMP. ITP + H2O <=> IMP + Diphosphate (R00720, EC 3.6.1.66). Catalysed by XTP/dITP diphosphohydrolase: P73_0217; nucleoside triphosphate diphosphatase: mazG.
  ITP <=> IDP. ATP + IDP <=> ADP + ITP (R00722, EC 2.7.4.6). Catalysed by nucleoside-diphosphate kinase: P73_2651.
  Ethanol <=> Acetaldehyde. Ethanol + NAD+ <=> Acetaldehyde + NADH + H+ (R00754, EC 1.1.1.1). Catalysed by S-(hydroxymethyl)glutathione dehydrogenase / alcohol dehydrogenase: P73_1550, P73_4466; alcohol dehydrogenase, propanol-preferring: P73_0470, P73_4376, P73_4455.
  Mannitol <=> D-Fructose. Mannitol + NAD+ <=> D-Fructose + NADH + H+ (R00868, EC 1.1.1.67). Catalysed by mannitol 2-dehydrogenase: P73_4304.
  D-Sorbitol <=> D-Fructose. D-Sorbitol + NAD+ <=> D-Fructose + NADH + H+ (R00875, EC 1.1.1.-). Catalysed by galactitol 2-dehydrogenase / sorbitol dehydrogenase: P73_4305.
  D-Ribose <=> D-Ribose 5-phosphate. ATP + D-Ribose <=> ADP + D-Ribose 5-phosphate (R01051, EC 2.7.1.15). Catalysed by ribokinase: P73_0223.
  ADP-ribose <=> D-Ribose 5-phosphate. ADP-ribose + H2O <=> AMP + D-Ribose 5-phosphate (R01054, EC 3.6.1.13, 3.6.1.-). Catalysed by ADP-ribose diphosphatase: P73_2519.
  Butanal <=> Butanoyl-CoA. Butanal + CoA + NAD+ <=> Butanoyl-CoA + NADH + H+ (R01172, EC 1.2.1.10, 1.2.1.87). Catalysed by acetaldehyde/propanal dehydrogenase: P73_1381.
  O-Acetyl-L-homoserine <=> L-Homocysteine. O-Acetyl-L-homoserine + Hydrogen sulfide <=> L-Homocysteine + Acetate (R01287, EC 2.5.1.49). Catalysed by O-acetylhomoserine (thiol)-lyase: P73_1631.
  Acyl-[acyl-carrier protein] <=> trans-2,3-Dehydroacyl-[acyl-carrier protein]. Acyl-[acyl-carrier protein] + NADP+ <=> trans-2,3-Dehydroacyl-[acyl-carrier protein] + NADPH + H+ (R01404, EC 1.3.1.10). Catalysed by enoyl-[acyl-carrier protein] reductase I: P73_1308, P73_2992.
  5-Methylcytosine <=> Thymine. 5-Methylcytosine + H2O <=> Thymine + Ammonia (R01411, EC 3.5.4.1). Catalysed by cytosine/creatinine deaminase: P73_2032, P73_3052.
  D-Xylose <=> D-Xylulose (R01432, EC 5.3.1.5). Catalysed by xylose isomerase: P73_2888.
  Cob(I)alamin <=> Cobamide coenzyme. ATP + Cob(I)alamin <=> Triphosphate + Cobamide coenzyme (R01492, EC 2.5.1.17). Catalysed by cob(I)alamin adenosyltransferase: P73_0626; cob(I)alamin adenosyltransferase: P73_0577.
  Deoxycytidine <=> dCMP. dCMP + H2O <=> Deoxycytidine + Orthophosphate (R01664, EC 3.1.3.5, 3.1.3.89). Catalysed by 5'/3'-nucleotidase: P73_3410; 5'-nucleotidase: P73_0150; 5'-nucleotidase / UDP-sugar diphosphatase: P73_0905.
  Butanoic acid <=> Butanoyl-CoA. Butanoyl-CoA + Acetate <=> Butanoic acid + Acetyl-CoA (R01179, EC 2.8.3.8). Catalysed by acetate CoA/acetoacetate CoA-transferase alpha subunit: P73_0067; acetate CoA/acetoacetate CoA-transferase beta subunit: P73_0066.
  Pyridoxal <=> Pyridoxine. Pyridoxine + NADP+ <=> Pyridoxal + NADPH + H+ (R01708, EC 1.1.1.65). Catalysed by pyridoxine 4-dehydrogenase: P73_3974, P73_4087.
  Pyridoxal <=> Pyridoxamine. Pyridoxamine + H2O + Oxygen <=> Pyridoxal + Ammonia + Hydrogen peroxide (R01710, EC 1.4.3.5). Catalysed by pyridoxamine 5'-phosphate oxidase: P73_2991.
  Pyridoxal <=> Pyridoxine. Pyridoxine + Oxygen <=> Pyridoxal + Hydrogen peroxide (R01711, EC 1.4.3.5). Catalysed by pyridoxamine 5'-phosphate oxidase: P73_2991.
  (R)-S-Lactoylglutathione <=> (R)-Lactate. (R)-S-Lactoylglutathione + H2O <=> Glutathione + (R)-Lactate (R01736, EC 3.1.2.6). Catalysed by hydroxyacylglutathione hydrolase: P73_3652.
  2-Keto-D-gluconic acid <=> D-Gluconic acid. D-Gluconic acid + FAD <=> 2-Keto-D-gluconic acid + FADH2 (R01741, EC 1.1.99.3). Catalysed by gluconate 2-dehydrogenase alpha chain: P73_2426; gluconate 2-dehydrogenase gamma chain: P73_2427.
  O-Acetyl-L-homoserine <=> L-Homoserine. Acetyl-CoA + L-Homoserine <=> CoA + O-Acetyl-L-homoserine (R01776, EC 2.3.1.31). Catalysed by homoserine O-succinyltransferase/O-acetyltransferase: P73_2221.
  Quinate <=> 3-Dehydroquinate. Quinate + NAD+ <=> 3-Dehydroquinate + NADH + H+ (R01872, EC 1.1.1.24). Catalysed by quinate/shikimate dehydrogenase (NAD+): P73_0153.
  O-Acetyl-L-homoserine <=> L-Homocysteine. O-Acetyl-L-homoserine + Thiosulfate + Thioredoxin + H+ <=> L-Homocysteine + Sulfite + Thioredoxin disulfide + Acetate (R02026). Catalysed by O-acetylhomoserine (thiol)-lyase: P73_1631.
  Imidazole-4-acetaldehyde <=> Imidazole-4-acetate. Imidazole-4-acetaldehyde + NAD+ + H2O <=> Imidazole-4-acetate + NADH + H+ (R04065, EC 1.2.1.3). Catalysed by aldehyde dehydrogenase (NAD+): P73_0792, P73_2557, P73_4467, P73_4493.
  Nicotinamide-beta-riboside <=> Nicotinamide. Nicotinamide-beta-riboside + Orthophosphate <=> Nicotinamide + alpha-D-Ribose 1-phosphate (R02294, EC 2.4.2.1). Catalysed by purine-nucleoside phosphorylase: deoD.
  Nicotinamide-beta-riboside <=> Nicotinamide D-ribonucleotide. Nicotinamide D-ribonucleotide + H2O <=> Nicotinamide-beta-riboside + Orthophosphate (R02323, EC 3.1.3.5). Catalysed by 5'/3'-nucleotidase: P73_3410; 5'-nucleotidase / UDP-sugar diphosphatase: P73_0905.
  Nicotinamide D-ribonucleotide <=> NAD+. NAD+ + H2O <=> AMP + Nicotinamide D-ribonucleotide (R00103, EC 3.6.1.22, 3.6.1.9). Catalysed by NAD+ diphosphatase: P73_4208; nucleoside triphosphate diphosphatase: mazG.
  Nicotinamide D-ribonucleotide <=> NAD+. ATP + Nicotinamide D-ribonucleotide <=> Diphosphate + NAD+ (R00137, EC 2.7.7.18). Catalysed by nicotinate-nucleotide adenylyltransferase: nadD.
  Nicotinamide D-ribonucleotide <=> Nicotinate D-ribonucleotide. Nicotinamide D-ribonucleotide + H2O <=> Nicotinate D-ribonucleotide + Ammonia (R02322, EC 3.5.1.42). Catalysed by nicotinamide-nucleotide amidase: P73_1071, P73_2240.
  L-Rhamnose <=> L-Rhamnulose (R02437, EC 5.3.1.14). Catalysed by L-rhamnose isomerase / sugar isomerase: P73_1658.
  Deoxycytidine <=> Deoxyuridine. Deoxycytidine + H2O <=> Deoxyuridine + Ammonia (R02485, EC 3.5.4.5). Catalysed by cytidine deaminase: P73_0884.
  Deoxyuridine <=> dUMP. ATP + Deoxyuridine <=> ADP + dUMP (R02099, EC 2.7.1.21). Catalysed by thymidine kinase: P73_3612.
  Deoxyuridine <=> dUMP. dUMP + H2O <=> Deoxyuridine + Orthophosphate (R02102, EC 3.1.3.5, 3.1.3.89). Catalysed by 5'/3'-nucleotidase: P73_3410; 5'-nucleotidase: P73_0150; 5'-nucleotidase / UDP-sugar diphosphatase: P73_0905.
  Deoxyuridine <=> Uracil. Deoxyuridine + Orthophosphate <=> Uracil + 2-Deoxy-D-ribose 1-phosphate (R02484, EC 2.4.2.4, 2.4.2.1). Catalysed by thymidine phosphorylase: deoA, P73_4647; purine-nucleoside phosphorylase: deoD.
  (R)-Lactaldehyde <=> Methylglyoxal. (R)-Lactaldehyde + NAD+ <=> Methylglyoxal + NADH + H+ (R02527, EC 1.1.1.79). Catalysed by glyoxylate/hydroxypyruvate reductase: P73_3700.
  (R)-S-Lactoylglutathione <=> Methylglyoxal. (R)-S-Lactoylglutathione <=> Glutathione + Methylglyoxal (R02530, EC 4.4.1.5). Catalysed by lactoylglutathione lyase: P73_1622, P73_2061, P73_3543.
  beta-D-Fructose 6-phosphate <=> alpha-D-Glucose 6-phosphate. alpha-D-Glucose 6-phosphate <=> beta-D-Fructose 6-phosphate (R02740, EC 5.3.1.9). Catalysed by glucose-6-phosphate isomerase: pgi.
  2-Deoxy-D-ribose 1-phosphate <=> 2-Deoxy-D-ribose 5-phosphate (R02749, EC 5.4.2.7). Catalysed by phosphopentomutase: P73_0886.
  2-Deoxy-D-ribose 5-phosphate <=> D-Glyceraldehyde 3-phosphate. 2-Deoxy-D-ribose 5-phosphate <=> D-Glyceraldehyde 3-phosphate + Acetaldehyde (R01066, EC 4.1.2.4). Catalysed by deoxyribose-phosphate aldolase: P73_0793.
  2-Deoxy-D-ribose 5-phosphate <=> Deoxyribose. 2-Deoxy-D-ribose 5-phosphate + ADP <=> Deoxyribose + ATP (R02750, EC 2.7.1.15). Catalysed by ribokinase: P73_0223.
  3-Oxoacyl-[acyl-carrier protein] <=> (3R)-3-Hydroxyacyl-[acyl-carrier protein]. (3R)-3-Hydroxyacyl-[acyl-carrier protein] + NADP+ <=> 3-Oxoacyl-[acyl-carrier protein] + NADPH + H+ (R02767, EC 1.1.1.100). Catalysed by 3-oxoacyl-[acyl-carrier protein] reductase: P73_1055, P73_1108, P73_1677, P73_2871, P73_3419, P73_4054.
  (3R)-3-Hydroxyacyl-[acyl-carrier protein] <=> trans-2,3-Dehydroacyl-[acyl-carrier protein]. (3R)-3-Hydroxyacyl-[acyl-carrier protein] <=> trans-2,3-Dehydroacyl-[acyl-carrier protein] + H2O (R10208, EC 4.2.1.59). Catalysed by 3-hydroxyacyl-[acyl-carrier protein] dehydratase / trans-2-decenoyl-[acyl-carrier protein] isomerase: P73_1310; 3-hydroxyacyl-[acyl-carrier-protein] dehydratase: fabZ.
  UDP-N-acetylmuramoyl-L-alanine <=> UDP-N-acetylmuramoyl-L-alanyl-D-glutamate. ATP + UDP-N-acetylmuramoyl-L-alanine + D-Glutamate <=> ADP + Orthophosphate + UDP-N-acetylmuramoyl-L-alanyl-D-glutamate (R02783, EC 6.3.2.9). Catalysed by UDP-N-acetylmuramoylalanine--D-glutamate ligase: murD (P73_3209).
  UDP-N-acetylmuramoyl-L-alanyl-gamma-D-glutamyl-L-lysine <=> UDPMurNAc(oyl-L-Ala-D-gamma-Glu-L-Lys-D-Ala-D-Ala). ATP + UDP-N-acetylmuramoyl-L-alanyl-gamma-D-glutamyl-L-lysine + D-Alanyl-D-alanine <=> ADP + Orthophosphate + UDPMurNAc(oyl-L-Ala-D-gamma-Glu-L-Lys-D-Ala-D-Ala) (R04573, EC 6.3.2.10). Catalysed by UDP-N-acetylmuramoyl-tripeptide--D-alanyl-D-alanine ligase: P73_3211, P73_4142.
  UDPMurNAc(oyl-L-Ala-D-gamma-Glu-L-Lys-D-Ala-D-Ala) <=> MurAc(oyl-L-Ala-D-gamma-Glu-L-Lys-D-Ala-D-Ala)-diphospho-undecaprenol. UDPMurNAc(oyl-L-Ala-D-gamma-Glu-L-Lys-D-Ala-D-Ala) + di-trans,poly-cis-Undecaprenyl phosphate <=> UMP + MurAc(oyl-L-Ala-D-gamma-Glu-L-Lys-D-Ala-D-Ala)-diphospho-undecaprenol (R05629, EC 2.7.8.13). Catalysed by phospho-N-acetylmuramoyl-pentapeptide-transferase: mraY.
  MurAc(oyl-L-Ala-D-gamma-Glu-L-Lys-D-Ala-D-Ala)-diphospho-undecaprenol <=> Undecaprenyl-diphospho-N-acetylmuramoyl-(N-acetylglucosamine)-L-alanyl-gamma-D-glutamyl-L-lysyl-D-alanyl-D-alanine. MurAc(oyl-L-Ala-D-gamma-Glu-L-Lys-D-Ala-D-Ala)-diphospho-undecaprenol + UDP-N-acetyl-alpha-D-glucosamine <=> Undecaprenyl-diphospho-N-acetylmuramoyl-(N-acetylglucosamine)-L-alanyl-gamma-D-glutamyl-L-lysyl-D-alanyl-D-alanine + UDP (R05662, EC 2.4.1.227). Catalysed by UDP-N-acetylglucosamine--N-acetylmuramyl-(pentapeptide) pyrophosphoryl-undecaprenol N-acetylglucosamine transferase: murG.
  XTP <=> Xanthosine 5'-phosphate. XTP + H2O <=> Xanthosine 5'-phosphate + Diphosphate (R02720, EC 3.6.1.66). Catalysed by XTP/dITP diphosphohydrolase: P73_0217.
  Pantetheine <=> Pantetheine 4'-phosphate. ATP + Pantetheine <=> ADP + Pantetheine 4'-phosphate (R02971, EC 2.7.1.33). Catalysed by type III pantothenate kinase: P73_3427.
  3-Mercaptolactate <=> Mercaptopyruvate. 3-Mercaptolactate + NAD+ <=> Mercaptopyruvate + NADH + H+ (R03104, EC 1.1.1.27). Catalysed by L-lactate dehydrogenase: P73_3207.
  UDP-N-acetylmuramoyl-L-alanine <=> UDP-N-acetylmuramate. ATP + UDP-N-acetylmuramate + L-Alanine <=> ADP + Orthophosphate + UDP-N-acetylmuramoyl-L-alanine (R03193, EC 6.3.2.8). Catalysed by UDP-N-acetylmuramate--alanine ligase: murC (P73_3204).
  4-Trimethylammoniobutanal <=> 4-Trimethylammoniobutanoate. 4-Trimethylammoniobutanal + NAD+ + H2O <=> 4-Trimethylammoniobutanoate + NADH + H+ (R03283, EC 1.2.1.3). Catalysed by aldehyde dehydrogenase (NAD+): P73_0792, P73_2557, P73_4467, P73_4493.
  2-Carboxy-2,5-dihydro-5-oxofuran-2-acetate <=> 3-Carboxy-cis,cis-muconate (R03307, EC 5.5.1.2). Catalysed by 3-carboxy-cis,cis-muconate cycloisomerase: P73_0845.
  3-Carboxy-cis,cis-muconate <=> 3,4-Dihydroxybenzoate. 3,4-Dihydroxybenzoate + Oxygen <=> 3-Carboxy-cis,cis-muconate (R01631, EC 1.13.11.3). Catalysed by protocatechuate 3,4-dioxygenase, alpha subunit: P73_0844; protocatechuate 3,4-dioxygenase, beta subunit: P73_0843.
  2-Carboxy-2,5-dihydro-5-oxofuran-2-acetate <=> 2-Oxo-2,3-dihydrofuran-5-acetate. 2-Carboxy-2,5-dihydro-5-oxofuran-2-acetate <=> 2-Oxo-2,3-dihydrofuran-5-acetate + CO2 (R03470, EC 4.1.1.44). Catalysed by 4-carboxymuconolactone decarboxylase: P73_0842, P73_3434, P73_4426, P73_4518.
  2',3'-Cyclic AMP <=> 3'-AMP. 2',3'-Cyclic AMP + H2O <=> 3'-AMP (R03537, EC 3.1.4.16). Catalysed by 2',3'-cyclic-nucleotide 2'-phosphodiesterase / 3'-nucleotidase: cpdB (P73_4209); 2',3'-cyclic-nucleotide 2'-phosphodiesterase: P73_1531.
  3'-AMP <=> Adenosine. 3'-AMP + H2O <=> Adenosine + Orthophosphate (R01562, EC 3.1.3.6). Catalysed by 2',3'-cyclic-nucleotide 2'-phosphodiesterase / 3'-nucleotidase: cpdB; 5'/3'-nucleotidase: P73_3410.
  2',3'-Cyclic UMP <=> 3'-UMP. 2',3'-Cyclic UMP + H2O <=> 3'-UMP (R03538, EC 3.1.4.16). Catalysed by 2',3'-cyclic-nucleotide 2'-phosphodiesterase / 3'-nucleotidase: cpdB; 2',3'-cyclic-nucleotide 2'-phosphodiesterase: P73_1531.
  3'-UMP <=> Uridine. 3'-UMP + H2O <=> Uridine + Orthophosphate (R01877, EC 3.1.3.6). Catalysed by 2',3'-cyclic-nucleotide 2'-phosphodiesterase / 3'-nucleotidase: cpdB; 5'/3'-nucleotidase: P73_3410.
  Carbamate <=> Carbamoyl phosphate. ATP + Carbamate <=> ADP + Carbamoyl phosphate (R01395, EC 2.7.2.2, 6.3.5.5). Catalysed by carbamate kinase: P73_3733; carbamoyl-phosphate synthase large subunit: carB; carbamoyl-phosphate synthase small subunit: P73_3169.
  D-Allose 6-phosphate <=> D-Allulose 6-phosphate (R09030, EC 5.3.1.6). Catalysed by ribose 5-phosphate isomerase B: P73_3516, P73_4029.
  L-Selenocysteine <=> L-Alanine + Hydrogen selenide. L-Selenocysteine + Reduced acceptor <=> Hydrogen selenide + L-Alanine + Acceptor (R03599, EC 4.4.1.16). Catalysed by cysteine desulfurase / selenocysteine lyase: P73_2359.
  Phylloquinone <=> Phylloquinol. Phylloquinone + NADH + H+ <=> Phylloquinol + NAD+ (R03816, EC 1.6.5.2). Catalysed by NAD(P)H dehydrogenase (quinone): P73_2345, P73_3054, P73_3055; NAD(P)H dehydrogenase (quinone): P73_3311.
  Glutaminyl-tRNA <=> L-Glutamyl-tRNA(Gln). Glutaminyl-tRNA + L-Glutamate + Orthophosphate + ADP <=> L-Glutamyl-tRNA(Gln) + L-Glutamine + ATP + H2O (R03905, EC 6.3.5.7). Catalysed by aspartyl-tRNA(Asn)/glutamyl-tRNA(Gln) amidotransferase subunit A: P73_0416, gatA (P73_1512), P73_4014; aspartyl-tRNA(Asn)/glutamyl-tRNA(Gln) amidotransferase subunit B: gatB (P73_3180); aspartyl-tRNA(Asn)/glutamyl-tRNA(Gln) amidotransferase subunit C: gatC (P73_1511).
  2',3'-Cyclic CMP <=> 3'-CMP. 2',3'-Cyclic CMP + H2O <=> 3'-CMP (R03929, EC 3.1.4.16). Catalysed by 2',3'-cyclic-nucleotide 2'-phosphodiesterase / 3'-nucleotidase: cpdB; 2',3'-cyclic-nucleotide 2'-phosphodiesterase: P73_1531.
  3'-CMP <=> Cytidine. 3'-CMP + H2O <=> Cytidine + Orthophosphate (R02370, EC 3.1.3.6). Catalysed by 2',3'-cyclic-nucleotide 2'-phosphodiesterase / 3'-nucleotidase: cpdB; 5'/3'-nucleotidase: P73_3410.
  Chloranil <=> Tetrachlorohydroquinone. Tetrachlorohydroquinone + NAD+ <=> Chloranil + NADH + H+ (R11585, EC 1.1.1.404). Catalysed by tetrachlorobenzoquinone reductase: P73_2874.
  3-Hydroxyisovaleryl-CoA <=> 3-Methylcrotonyl-CoA. 3-Hydroxyisovaleryl-CoA <=> 3-Methylcrotonyl-CoA + H2O (R04137, EC 4.2.1.17). Catalysed by enoyl-CoA hydratase: P73_0339; 3-hydroxyacyl-CoA dehydrogenase / enoyl-CoA hydratase / 3-hydroxybutyryl-CoA epimerase: P73_0892.
  (2S,3S)-3-Hydroxy-2-methylbutanoyl-CoA <=> 2-Methylacetoacetyl-CoA. (2S,3S)-3-Hydroxy-2-methylbutanoyl-CoA + NAD+ <=> 2-Methylacetoacetyl-CoA + NADH + H+ (R04203, EC 1.1.1.35). Catalysed by 3-hydroxyacyl-CoA dehydrogenase / enoyl-CoA hydratase / 3-hydroxybutyryl-CoA epimerase: P73_0892.
  (2S,3S)-3-Hydroxy-2-methylbutanoyl-CoA <=> 2-Methylbut-2-enoyl-CoA. (2S,3S)-3-Hydroxy-2-methylbutanoyl-CoA <=> 2-Methylbut-2-enoyl-CoA + H2O (R04204, EC 4.2.1.17). Catalysed by enoyl-CoA hydratase: P73_0339; 3-hydroxyacyl-CoA dehydrogenase / enoyl-CoA hydratase / 3-hydroxybutyryl-CoA epimerase: P73_0892.
  Phenylpropanoate <=> cis-3-(Carboxy-ethyl)-3,5-cyclo-hexadiene-1,2-diol. Phenylpropanoate + Oxygen + NADH + H+ <=> cis-3-(Carboxy-ethyl)-3,5-cyclo-hexadiene-1,2-diol + NAD+ (R06782, EC 1.14.12.19). Catalysed by 3-phenylpropionate/trans-cinnamate dioxygenase ferredoxin reductase component: P73_0354, P73_0554, P73_1054, P73_4758.
  5-Hydroxyindoleacetaldehyde <=> 5-Hydroxyindoleacetate. 5-Hydroxyindoleacetaldehyde + NAD+ + H2O <=> 5-Hydroxyindoleacetate + H+ + NADH (R04903, EC 1.2.1.3). Catalysed by aldehyde dehydrogenase (NAD+): P73_0792, P73_2557, P73_4467, P73_4493.
  L-Selenocystathionine <=> Selenohomocysteine. L-Selenocystathionine + H2O <=> Selenohomocysteine + Ammonia + Pyruvate (R04941, EC 4.4.1.13). Catalysed by cysteine-S-conjugate beta-lyase: P73_0589, P73_2003.
  Selenohomocysteine <=> L-Selenomethionine. Selenohomocysteine + 5-Methyltetrahydropteroyltri-L-glutamate <=> L-Selenomethionine + Tetrahydropteroyltri-L-glutamate (R09365, EC 2.1.1.13). Catalysed by 5-methyltetrahydrofolate--homocysteine methyltransferase: P73_1732, P73_2533.
  L-Selenomethionine <=> Selenomethionyl-tRNA(Met). ATP + L-Selenomethionine + tRNA(Met) <=> AMP + Diphosphate + Selenomethionyl-tRNA(Met) (R04773, EC 6.1.1.10). Catalysed by methionyl-tRNA synthetase: P73_3553.
  2',3'-Cyclic GMP <=> Guanosine 3'-phosphate. 2',3'-Cyclic GMP + H2O <=> Guanosine 3'-phosphate (R05135, EC 3.1.4.16). Catalysed by 2',3'-cyclic-nucleotide 2'-phosphodiesterase / 3'-nucleotidase: cpdB; 2',3'-cyclic-nucleotide 2'-phosphodiesterase: P73_1531.
  Guanosine 3'-phosphate <=> Guanosine. Guanosine 3'-phosphate + H2O <=> Guanosine + Orthophosphate (R02148, EC 3.1.3.6). Catalysed by 2',3'-cyclic-nucleotide 2'-phosphodiesterase / 3'-nucleotidase: cpdB; 5'/3'-nucleotidase: P73_3410.
  trans-3-Chloroacrylic acid <=> trans-3-Chloroallyl aldehyde. trans-3-Chloroallyl aldehyde + H2O <=> trans-3-Chloroacrylic acid + 2 H+ (R05237, EC 1.2.1.3). Catalysed by aldehyde dehydrogenase (NAD+): P73_0792, P73_2557, P73_4467, P73_4493.
  trans-3-Chloroallyl aldehyde <=> trans-3-Chloro-2-propene-1-ol. trans-3-Chloro-2-propene-1-ol + NAD+ <=> trans-3-Chloroallyl aldehyde + NADH + H+ (R05233, EC 1.1.1.1). Catalysed by S-(hydroxymethyl)glutathione dehydrogenase / alcohol dehydrogenase: P73_1550, P73_4466; alcohol dehydrogenase, propanol-preferring: P73_0470, P73_4376, P73_4455.
  cis-3-Chloroacrylic acid <=> cis-3-Chloroallyl aldehyde. cis-3-Chloroallyl aldehyde + H2O <=> cis-3-Chloroacrylic acid + 2 H+ (R05238, EC 1.2.1.3). Catalysed by aldehyde dehydrogenase (NAD+): P73_0792, P73_2557, P73_4467, P73_4493.
  cis-3-Chloroallyl aldehyde <=> cis-3-Chloro-2-propene-1-ol. cis-3-Chloro-2-propene-1-ol + NAD+ <=> cis-3-Chloroallyl aldehyde + NADH + H+ (R05234, EC 1.1.1.1). Catalysed by S-(hydroxymethyl)glutathione dehydrogenase / alcohol dehydrogenase: P73_1550, P73_4466; alcohol dehydrogenase, propanol-preferring: P73_0470, P73_4376, P73_4455.
  Chloroacetic acid <=> Chloroacetaldehyde. Chloroacetaldehyde + NAD+ + H2O <=> Chloroacetic acid + NADH + H+ (R05286, EC 1.2.1.3). Catalysed by aldehyde dehydrogenase (NAD+): P73_0792, P73_2557, P73_4467, P73_4493.
  Chloroacetic acid <=> Glycolate. Chloroacetic acid + H2O <=> Glycolate + Hydrochloric acid (R05287, EC 3.8.1.2). Catalysed by 2-haloacid dehalogenase: P73_0535, P73_0811.
  2-Chloromaleylacetate <=> 2-Maleylacetate. 2-Chloromaleylacetate + NADH <=> 2-Maleylacetate + NAD+ + Cl- (R05355, EC 1.3.1.32). Catalysed by maleylacetate reductase: P73_0379.
  cis-2-Chloro-4-carboxymethylenebut-2-en-1,4-olide <=> 2-Chloromaleylacetate. cis-2-Chloro-4-carboxymethylenebut-2-en-1,4-olide + H2O <=> 2-Chloromaleylacetate (R05511, EC 3.1.1.45). Catalysed by carboxymethylenebutenolidase: P73_0170.
  4-Chlorocatechol <=> 5-Chloro-2-hydroxymuconic semialdehyde. 4-Chlorocatechol + Oxygen <=> 5-Chloro-2-hydroxymuconic semialdehyde (R05406, EC 1.13.11.2). Catalysed by catechol 2,3-dioxygenase: P73_0353.
  Cyanuric acid <=> 1-Carboxybiuret. Cyanuric acid + H2O <=> 1-Carboxybiuret (R12332, EC 3.5.2.15). Catalysed by cyanuric acid amidohydrolase: P73_3150.
  Cobalt-precorrin 3 <=> Cobalt-precorrin 4. Cobalt-precorrin 3 + S-Adenosyl-L-methionine <=> Cobalt-precorrin 4 + S-Adenosyl-L-homocysteine (R05809, EC 2.1.1.131). Catalysed by precorrin-3B C17-methyltransferase / cobalt-factor III methyltransferase: P73_0488.
  L-Allothreonine <=> Glycine. L-Allothreonine <=> Glycine + Acetaldehyde (R06171, EC 4.1.2.48). Catalysed by threonine aldolase: P73_3642.
  4-Fluorocatechol <=> 3-Fluoro-cis,cis-muconate. 4-Fluorocatechol + Oxygen <=> 3-Fluoro-cis,cis-muconate (R08115, EC 1.13.11.1). Catalysed by catechol 1,2-dioxygenase: P73_1122.
  3-Fluoro-cis,cis-muconate <=> 4-Fluoromuconolactone (R08116, EC 5.5.1.1). Catalysed by muconate cycloisomerase: P73_1121.
  4-Fluoromuconolactone <=> 2-Maleylacetate. 4-Fluoromuconolactone + H2O <=> 2-Maleylacetate + Hydrofluoric acid (R08121, EC 3.1.1.45). Catalysed by carboxymethylenebutenolidase: P73_0170.
  Linamarin <=> Acetone cyanohydrin. Linamarin + H2O <=> Acetone cyanohydrin + beta-D-Glucose (R10040, EC 3.2.1.21). Catalysed by beta-glucosidase: P73_2188.
  Biotin sulfoxide <=> Biotin. Biotin sulfoxide + NADPH + H+ <=> Biotin + NADP+ + H2O (R10127, EC 1.-.-.-). Catalysed by biotin/methionine sulfoxide reductase: P73_2007.
  Propan-2-ol <=> Acetone. Propan-2-ol + NAD+ <=> Acetone + NADH + H+ (R10703, EC 1.1.1.-). Catalysed by alcohol dehydrogenase: P73_2857.
  (S)-2-Aminobutanoate <=> 2-Oxobutanoate. (S)-2-Aminobutanoate + 2-Oxoglutarate <=> 2-Oxobutanoate + L-Glutamate (R10991, EC 2.6.1.42). Catalysed by branched-chain amino acid aminotransferase: P73_0296.
  (S)-2-Aminobutanoate <=> gamma-L-Glutamyl-L-2-aminobutyrate. ATP + L-Glutamate + (S)-2-Aminobutanoate <=> ADP + Orthophosphate + gamma-L-Glutamyl-L-2-aminobutyrate (R10993, EC 6.3.2.2). Catalysed by glutamate---cysteine ligase: P73_4285.
  gamma-L-Glutamyl-L-2-aminobutyrate <=> Ophthalmate. ATP + gamma-L-Glutamyl-L-2-aminobutyrate + Glycine <=> ADP + Orthophosphate + Ophthalmate (R10994, EC 6.3.2.3). Catalysed by glutathione synthase: P73_3830.
  Isomaltose <=> D-Glucose. Isomaltose + H2O <=> alpha-D-Glucose + D-Glucose (R01718, EC 3.2.1.10). Catalysed by oligo-1,6-glucosidase: P73_4360.
  Oxamate <=> Oxalate. Oxamate + H2O <=> Oxalate + Ammonia (R11617, EC 3.5.1.126). Catalysed by oxamate amidohydrolase: P73_4040.
  H. pylori KDO2-lipid IVA <=> Stearoyl-KDO2-lipid IVA. Octadecanoyl-[acyl-carrier protein] + H. pylori KDO2-lipid IVA <=> Stearoyl-KDO2-lipid IVA + Acyl-carrier protein (R12193, EC 2.3.1.-). Catalysed by Kdo2-lipid IVA lauroyltransferase/acyltransferase: P73_1635.
  Acyl-[acyl-carrier protein] <=> Acyl phosphate. Acyl-[acyl-carrier protein] + Orthophosphate <=> Acyl phosphate + Acyl-carrier protein (R12240, EC 2.3.1.274). Catalysed by phosphate acyltransferase: P73_2678.
  Daidzin <=> Daidzein. Daidzin + H2O <=> Daidzein + beta-D-Glucose (R13051, EC 3.2.1.21). Catalysed by beta-glucosidase: P73_2188.
  Acyl-[acyl-carrier protein] + Malonyl-[acyl-carrier protein] <=> 3-Oxoacyl-[acyl-carrier protein] + CO2 + Acyl-carrier protein (R02768, EC 2.3.1.179, 2.3.1.41). Catalysed by 3-oxoacyl-[acyl-carrier-protein] synthase I: P73_1309; 3-oxoacyl-[acyl-carrier-protein] synthase II: P73_1679.

Other genes on the map
  P73_4186: cbb3-type cytochrome c oxidase subunit I [K00404; EC 7.1.1.9]
  P73_4185: cbb3-type cytochrome c oxidase subunit II [K00405]
  P73_4183: Cbb3-type cytochrome c oxidase CcoP subunit [K00406]
  P73_4184: cbb3-type cytochrome c oxidase subunit IV [K00407]
  P73_0318: ubiquinol-cytochrome c reductase, iron-sulfur subunit [K00411; EC 7.1.1.8]
  P73_0319: cytochrome b/b6 domain-containing protein [K00412]
  P73_0320: cytochrome c1 [K00413]
  P73_1009: membrane bound YbgT-like protein [K00424; EC 7.1.1.7]
  P73_0753: F0F1 ATP synthase subunit A [K02108]
  P73_3728: F0F1 ATP synthase subunit A [K02108]
  P73_0755: F0F1 ATP synthase subunit B' [K02109]
  P73_0756: F0F1 ATP synthase subunit B [K02109]
  P73_3726: ATP synthase F0 subunit B [K02109]
  P73_0754: F0F1 ATP synthase subunit C [K02110]
  P73_3727: F0F1 ATP synthase subunit C [K02110]
  P73_3649: F0F1 ATP synthase subunit alpha [K02111; EC 7.1.2.2, 7.2.2.1]
  P73_3725: ATP synthase F1 subunit alpha [K02111; EC 7.1.2.2, 7.2.2.1]
  P73_3647: F0F1 ATP synthase subunit beta [K02112; EC 7.1.2.2, 7.2.2.1]
  P73_3732: F0F1 ATP synthase subunit beta [K02112; EC 7.1.2.2, 7.2.2.1]
  P73_3650: ATP synthase subunit delta [K02113]
  atpC (P73_3646): F0F1 ATP synthase subunit epsilon [K02114]
  P73_3731: ATP synthase F1 subunit epsilon [K02114]
  P73_3648: F0F1 ATP synthase subunit gamma [K02115]
  P73_3724: ATP synthase F1 subunit gamma [K02115]
  P73_1232: cytochrome C oxidase assembly protein [K02258]
  P73_3165: cytochrome-c oxidase [K02274; EC 7.1.1.9]
  P73_1229: cytochrome c oxidase subunit II [K02275; EC 7.1.1.9]
  P73_4343: cytochrome c, monoheme [K02275; EC 7.1.1.9]
  P73_1233: cytochrome c oxidase subunit 3 [K02276; EC 7.1.1.9]
  P73_3330: cytochrome o ubiquinol oxidase subunit III (Ubiquinol oxidase chain C) [K02299]
  P73_4374: cytochrome c oxidase subunit III [K02299]
  P73_3331: cytochrome C oxidase subunit IV [K02300]
  P73_4375: cytochrome C oxidase subunit IV [K02300]
  P73_3213: peptidoglycan synthetase FtsI [K03587; EC 3.4.16.4]
  P73_0291: monofunctional biosynthetic peptidoglycan transglycosylase [K03814; EC 2.4.99.28]
  P73_2904: penicillin-binding protein 1A [K05366; EC 2.4.99.28, 3.4.16.4]
  P73_3698: penicillin-binding protein 2 [K05515; EC 3.4.16.4]
  P73_3154: D-alanyl-D-alanine carboxypeptidase [K07258; EC 3.4.16.4]
  P73_3578: D-alanyl-D-alanine carboxypeptidase/D-alanyl-D-alanine-endopeptidase [K07259; EC 3.4.16.4, 3.4.21.-]
  P73_3164: cytochrome c family protein [K08738]
  P73_4205: cytochrome c, class I [K08738]
  P73_3978: L-ornithine 5-monooxygenase [K10531; EC 1.14.13.195, 1.14.13.196]
  P73_4342: cytochrome c oxidase subunit I [K15408; EC 7.1.1.9]
  P73_2894: hypothetical protein [K21162]
  P73_0367: hypothetical protein [K24843]

Modules complete in this genome
  Valine/isoleucine biosynthesis, pyruvate => valine / 2-oxobutanoate => isoleucine (M00019)
  Serine biosynthesis, glycerate-3P => serine (M00020)
  Cysteine biosynthesis, serine => cysteine (M00021)
  Shikimate pathway, phosphoenolpyruvate + erythrose-4P => chorismate (M00022)
  Tryptophan biosynthesis, chorismate => tryptophan (M00023)
  Histidine biosynthesis, PRPP => histidine (M00026)
  Ornithine biosynthesis, glutamate => ornithine (M00028)
  Pyrimidine degradation, uracil => beta-alanine, thymine => 3-aminoisobutanoate (M00046)
  De novo purine biosynthesis, PRPP + glutamine => IMP (M00048)
  Adenine ribonucleotide biosynthesis, IMP => ADP,ATP (M00049)
  Guanine ribonucleotide biosynthesis, IMP => GDP,GTP (M00050)
  Pyrimidine ribonucleotide biosynthesis, UMP => UDP/UTP,CDP/CTP (M00052)
  Cytochrome c oxidase, cbb3-type (M00156)
  Polyamine biosynthesis, arginine => ornithine => putrescine (M00134)
  Ectoine biosynthesis, aspartate => ectoine (M00033)
  Deoxyribonucleotide biosynthesis, ADP/GDP/CDP/UDP => dATP/dGTP/dCTP/dUTP (M00053)
  beta-Oxidation, acyl-CoA synthesis (M00086)
  Cytochrome bd ubiquinol oxidase (M00153)
  NADH:quinone oxidoreductase, prokaryotes (M00144)
  Succinate dehydrogenase, prokaryotes (M00149)
  Citrate cycle, first carbon oxidation, oxaloacetate => 2-oxoglutarate (M00010)
  Citrate cycle, second carbon oxidation, 2-oxoglutarate => oxaloacetate (M00011)
  Glycolysis, core module involving three-carbon compounds (M00002)
  Gluconeogenesis, oxaloacetate => fructose-6P (M00003)
  Pentose phosphate pathway (Pentose phosphate cycle) (M00004)
  PRPP biosynthesis, ribose-5P => PRPP (M00005)
  Pentose phosphate pathway, oxidative phase, glucose-6P => ribulose-5P (M00006)
  Glycolysis (Embden-Meyerhof pathway), glucose => pyruvate (M00001)
  NAD biosynthesis, aspartate => quinolinate => NAD (M00115)
  Glutathione biosynthesis, glutamate => glutathione (M00118)
  Pentose phosphate pathway, non-oxidative phase, fructose-6P => ribose-5P (M00007)
  Entner-Doudoroff pathway, glucose-6P => glyceraldehyde-3P + pyruvate (M00008)
  Citrate cycle (TCA cycle, Krebs cycle) (M00009)
  Proline biosynthesis, glutamate => proline (M00015)
  Lysine biosynthesis, succinyl-DAP pathway, aspartate => lysine (M00016)
  Coenzyme A biosynthesis, pantothenate => CoA (M00120)
  Ethylmalonyl pathway (M00373)
  Cobalamin biosynthesis, cobyrinate a,c-diamide => cobalamin (M00122)
  Propanoyl-CoA metabolism, propanoyl-CoA => succinyl-CoA (M00741)
  Cytochrome bc1 complex respiratory unit (M00151)
  Cytochrome c oxidase, prokaryotes (M00155)
  UDP-Glc biosynthesis, Glc => UDP-Glc (M00549)
  Glycine cleavage system (M00621)
  Cytochrome o ubiquinol oxidase (M00417)
  Isoleucine biosynthesis, threonine => 2-oxobutanoate => isoleucine (M00570)
  F-type ATPase, prokaryotes and chloroplasts (M00157)
  Leucine biosynthesis, 2-oxoisovalerate => 2-oxoisocaproate (M00432)
  Fatty acid biosynthesis, initiation (M00082)
  Fatty acid biosynthesis, elongation (M00083)
  CAM (Crassulacean acid metabolism), dark (M00168)
  Pyruvate oxidation, pyruvate => acetyl-CoA (M00307)
  Phthalate degradation, phthalate => protocatechuate (M00623)
  Phosphatidylcholine (PC) biosynthesis, PE => PC (M00091)
  CAM (Crassulacean acid metabolism), light (M00169)
  Arginine biosynthesis, ornithine => arginine (M00844)
  dTDP-L-Rha biosynthesis, Glc-1P => dTDP-L-Rha (M00793)
  Glycogen biosynthesis, glucose-1P => glycogen/starch (M00854)
  Lipoic acid biosynthesis, plants and bacteria, octanoyl-ACP => dihydrolipoyl-E2/H (M00881)
  Molybdenum cofactor biosynthesis, GTP => molybdenum cofactor (M00880)
  Pyrimidine deoxyribonucleotide biosynthesis, UDP => dTTP (M00938)
  Proline degradation, proline => glutamate (M00970)
  Guanine ribonucleotide degradation, GMP => Urate (M00959)
  Cobalamin biosynthesis, aerobic, uroporphyrinogen III => precorrin 2 => cobyrinate a,c-diamide (M00925)
  UDP-GlcNAc biosynthesis, prokaryotes, Fru-6P => UDP-GlcNAc (M00909)
  Adenine ribonucleotide degradation, AMP => Urate (M00958)
  Thiamine salvage pathway, HMP/HET => TMP (M00899)
  UDP-MurNAc biosynthesis, Fru-6P => UDP-MurNAc (M00995)
  UDP-GlcA/GalA biosynthesis, UDP-Glc => UDP-GlcA => UDP-GalA (M00999)
  GDP-Man biosynthesis, Fru-6P => GDP-Man (M01000)
